Stanieria-Cyanosphaera (paromita98/RECONSTRUCTION-OF-GENOME-SCALE-METABOLIC-MODEL): caffeoylglucarate biosynthesis
Organism: Stanieria cyanosphaera
6 reactions and 2 genes.

1. 4-Coumarate:CoA ligase (AMP-forming), EC 6.2.1.12
   ATP + CoA + 4-Coumarate => PPi + H+ + AMP + 4-Coumaroyl-CoA  (cytosol)
   Genes: NC_019748_1_2945471_2947585

2. Caffeate:CoA ligase (AMP-forming), EC 6.2.1.12
   ATP + CoA + Caffeate => PPi + H+ + AMP + Caffeoyl-CoA  (cytosol)
   Genes: NC_019748_1_2945471_2947585

3. Ferulate:CoA ligase (AMP-forming), EC 6.2.1.34
   ATP + CoA + Ferulate => PPi + H+ + AMP + Feruloyl-CoA  (cytosol)
   Genes: NC_019748_1_245794_247245 or NC_019748_1_2945471_2947585

4. Sinapate:CoA ligase (AMP-forming), EC 6.2.1.12
   ATP + CoA + Sinapate => PPi + H+ + AMP + Sinapoyl-CoA  (cytosol)
   Genes: NC_019748_1_2945471_2947585

5. trans-Cinnamate:CoA ligase (AMP-forming), EC 6.2.1.12
   ATP + CoA + (E)-Cinnamate => PPi + H+ + AMP + Cinnamoyl-CoA  (cytosol)
   Genes: NC_019748_1_2945471_2947585

6. 4-coumarate:CoA ligase (AMP-forming), EC 6.2.1.12
   ATP + CoA + 5-Hydroxyferulate => PPi + AMP + 5-Hydroxyferuloyl-CoA  (cytosol)
   Genes: NC_019748_1_2945471_2947585

Genes: NC_019748_1_2945471_2947585, NC_019748_1_245794_247245